Nicotinate and nicotinamide metabolism - Saccharolobus solfataricus SULA
KEGG pathway ssoa00760
Organism: Saccharolobus solfataricus SULA (Prokaryotes > Archaea > Thermoproteota > Saccharolobus)
Genes are placed on KEGG's reference pathway by orthology. The organism may not use every step.
Class: Metabolism > Metabolism of cofactors and vitamins

## NAD biosynthesis, aspartate => quinolinate => NAD (module M00115, partly present)
1. L-Aspartate => Iminoaspartate. L-Aspartate + Oxygen <=> Iminoaspartate + Hydrogen peroxide (R00481, EC 1.4.3.16). Catalysed by L-aspartate oxidase: SULA_2006.
2. Iminoaspartate => Quinolinate. Quinolinate + 2 H2O + Orthophosphate <=> Iminoaspartate + Glycerone phosphate (R04292, EC 2.5.1.72). Catalysed by quinolinate synthase: nadA (SULA_2007).
3. Quinolinate => Nicotinate D-ribonucleotide. Nicotinate D-ribonucleotide + Diphosphate + CO2 <=> Quinolinate + 5-Phospho-alpha-D-ribose 1-diphosphate (R03348, EC 2.4.2.19). Catalysed by nicotinate-nucleotide pyrophosphorylase (carboxylating): nadC (SULA_2005).
4. Nicotinate D-ribonucleotide <=> Deamino-NAD+. ATP + Nicotinate D-ribonucleotide <=> Diphosphate + Deamino-NAD+ (R03005, EC 2.7.7.1). Catalysed by nicotinamide-nucleotide adenylyltransferase: SULA_1271.
5. Deamino-NAD+ => NAD+. ATP + Deamino-NAD+ + Ammonia <=> AMP + Diphosphate + NAD+ (R00189, EC 6.3.1.5). Catalysed by NAD+ synthase: SULA_2913.

## Further reactions
- Maleic acid <=> Fumarate (R01087, EC 5.2.1.1). Catalysed by maleate isomerase: SULA_0726.
- Nicotinate D-ribonucleotide <=> Nicotinate. Nicotinate D-ribonucleotide + Diphosphate + ADP + Orthophosphate <=> Nicotinate + 5-Phospho-alpha-D-ribose 1-diphosphate + ATP + H2O + H+ (R01724, EC 6.3.4.21). Catalysed by nicotinate phosphoribosyltransferase: SULA_1372.
- Nicotinamide D-ribonucleotide <=> NAD+. ATP + Nicotinamide D-ribonucleotide <=> Diphosphate + NAD+ (R00137, EC 2.7.7.1). Catalysed by nicotinamide-nucleotide adenylyltransferase: SULA_1271.
- NAD+ => NADP+. ATP + NAD+ <=> ADP + NADP+ (R00104, EC 2.7.1.23). Catalysed by NAD+ kinase: SULA_0035.
- NAD+ => Nicotinamide. NAD+ + Histone N6-acetyl-L-lysine + H2O <=> Nicotinamide + Histone-L-lysine + O-Acetyl-ADP-ribose + H+ (R10633, EC 2.3.1.286). Catalysed by NAD-dependent protein deacetylase/lipoamidase: SULA_0276.
- NAD+ => Nicotinamide. NAD+ + Protein N6-acetyl-L-lysine + H2O <=> Nicotinamide + Protein lysine + O-Acetyl-ADP-ribose + H+ (R10634, EC 2.3.1.286). Catalysed by NAD-dependent protein deacetylase/lipoamidase: SULA_0276.
